Pathway: Metabolic pathways - Mycolicibacterium alvei (part 9 of 9)
KEGG pathway malv01100
Organism: Mycolicibacterium alvei (Prokaryotes > Bacteria > Actinomycetota > Mycolicibacterium)
The steps and any description are KEGG's general ones. This genome's genes are matched to them by orthology.
Only part of this genome's gene assignments is listed here.

## Further reactions
  Nitroalkane <=> Nitrite. Ethylnitronate + Oxygen + Reduced FMN <=> Acetaldehyde + Nitrite + FMN + H2O (R00025, EC 1.13.12.16). Catalysed by nitronate monooxygenase: MALV_22260, MALV_50790.
  Peptide <=> L-Proline. Peptide + H2O <=> L-Proline + Peptide (R00135, EC 3.4.11.5). Catalysed by proline iminopeptidase: MALV_50580.
  L-Asparagine <=> L-Aspartate. L-Asparagine + H2O <=> L-Aspartate + Ammonia (R00485, EC 3.5.1.1). Catalysed by L-asparaginase: MALV_09730.
  L-Asparagine <=> L-Aspartate. ATP + L-Aspartate + L-Glutamine + H2O <=> AMP + Diphosphate + L-Asparagine + L-Glutamate (R00578, EC 6.3.5.4). Catalysed by asparagine synthase (glutamine-hydrolysing): asnB_1 (MALV_02880), asnB_2 (MALV_14140).
  ITP <=> IMP. ITP + H2O <=> IMP + Diphosphate (R00720, EC 3.6.1.66). Catalysed by XTP/dITP diphosphohydrolase: rdgB; XTP/dITP diphosphohydrolase: rdgB, mazG.
  ITP <=> IDP. ATP + IDP <=> ADP + ITP (R00722, EC 2.7.4.6). Catalysed by nucleoside-diphosphate kinase: ndk_1, ndk_2.
  Ethanol <=> Acetaldehyde. Ethanol + NADP+ <=> Acetaldehyde + NADPH + H+ (R00746, EC 1.1.1.2). Catalysed by alcohol dehydrogenase (NADP+): adhC2 (MALV_16300).
  Ethanol <=> Acetaldehyde. Ethanol + NAD+ <=> Acetaldehyde + NADH + H+ (R00754, EC 1.1.1.1). Catalysed by alcohol dehydrogenase: MALV_07430, MALV_40300; S-(hydroxymethyl)glutathione dehydrogenase / alcohol dehydrogenase: MALV_33690, MALV_43530; alcohol dehydrogenase, propanol-preferring: MALV_06330, MALV_23320.
  D-Sorbitol <=> D-Fructose. D-Sorbitol + NAD+ <=> D-Fructose + NADH + H+ (R00875, EC 1.1.1.14). Catalysed by L-iditol 2-dehydrogenase: gutB.
  Dolichyl phosphate D-mannose <=> GDP-mannose + Dolichyl phosphate. GDP-mannose + Dolichyl phosphate <=> GDP + Dolichyl phosphate D-mannose (R01009, EC 2.4.1.83). Catalysed by dolichol-phosphate mannosyltransferase: ppm1 (MALV_04250).
  D-Ribose <=> D-Ribose 5-phosphate. ATP + D-Ribose <=> ADP + D-Ribose 5-phosphate (R01051, EC 2.7.1.15). Catalysed by ribokinase: rbsK (MALV_00340).
  Butanal <=> Butanoyl-CoA. Butanal + CoA + NAD+ <=> Butanoyl-CoA + NADH + H+ (R01172, EC 1.2.1.10). Catalysed by acetaldehyde dehydrogenase: mhpF.
  O-Acetyl-L-homoserine <=> L-Homocysteine. O-Acetyl-L-homoserine + Hydrogen sulfide <=> L-Homocysteine + Acetate (R01287, EC 2.5.1.49). Catalysed by O-acetylhomoserine (thiol)-lyase: MALV_22360.
  2-Oxosuccinamate <=> Oxaloacetate. 2-Oxosuccinamate + H2O <=> Oxaloacetate + Ammonia (R00348, EC 3.5.1.3). Catalysed by omega-amidase: MALV_18790.
  Cob(I)alamin <=> Cobamide coenzyme. ATP + Cob(I)alamin <=> Triphosphate + Cobamide coenzyme (R01492, EC 2.5.1.17). Catalysed by cob(I)alamin adenosyltransferase: MALV_51120; cob(I)alamin adenosyltransferase: cobO.
  Pyridoxal <=> Pyridoxamine. Pyridoxamine + H2O + Oxygen <=> Pyridoxal + Ammonia + Hydrogen peroxide (R01710, EC 1.4.3.5). Catalysed by pyridoxamine 5'-phosphate oxidase: pdxH.
  Pyridoxal <=> Pyridoxine. Pyridoxine + Oxygen <=> Pyridoxal + Hydrogen peroxide (R01711, EC 1.4.3.5). Catalysed by pyridoxamine 5'-phosphate oxidase: pdxH.
  (R)-S-Lactoylglutathione <=> (R)-Lactate. (R)-S-Lactoylglutathione + H2O <=> Glutathione + (R)-Lactate (R01736, EC 3.1.2.6). Catalysed by hydroxyacylglutathione hydrolase: MALV_00690, MALV_11550, MALV_11990.
  O-Acetyl-L-homoserine <=> L-Homoserine. Acetyl-CoA + L-Homoserine <=> CoA + O-Acetyl-L-homoserine (R01776, EC 2.3.1.31). Catalysed by homoserine O-acetyltransferase/O-succinyltransferase: metX.
  D-Glucosamine <=> D-Glucosaminide. D-Glucosamine + D-Glucosaminide <=> D-Glucosaminide + H2O (R01966, EC 3.2.1.165). Catalysed by exo-1,4-beta-D-glucosaminidase: MALV_07040.
  O-Acetyl-L-homoserine <=> L-Homocysteine. O-Acetyl-L-homoserine + Thiosulfate + Thioredoxin + H+ <=> L-Homocysteine + Sulfite + Thioredoxin disulfide + Acetate (R02026). Catalysed by cystathionine gamma-synthase: MALV_48160; O-acetylhomoserine (thiol)-lyase: MALV_22360.
  Imidazole-4-acetaldehyde <=> Imidazole-4-acetate. Imidazole-4-acetaldehyde + NAD+ + H2O <=> Imidazole-4-acetate + NADH + H+ (R04065, EC 1.2.1.3). Catalysed by aldehyde dehydrogenase (NAD+): MALV_14610, MALV_16030, MALV_16870, MALV_21150, MALV_21990, MALV_29400, MALV_32880, MALV_33030, MALV_35650, MALV_43600, MALV_53310, MALV_53440.
  N-Methylhistamine <=> Methylimidazole acetaldehyde. N-Methylhistamine + H2O + Oxygen <=> Methylimidazole acetaldehyde + Ammonia + Hydrogen peroxide (R04674, EC 1.4.3.4). Catalysed by monoamine oxidase: MALV_05500, MALV_05510, MALV_18460.
  5alpha-Pregnane-3,20-dione <=> Progesterone. 5alpha-Pregnane-3,20-dione + NADP+ <=> Progesterone + NADPH + H+ (R02208, EC 1.3.1.22). Catalysed by 3-oxo-5-alpha-steroid 4-dehydrogenase 1: MALV_20830.
  Nicotinamide-beta-riboside <=> Nicotinamide. Nicotinamide-beta-riboside + Orthophosphate <=> Nicotinamide + alpha-D-Ribose 1-phosphate (R02294, EC 2.4.2.1). Catalysed by purine-nucleoside phosphorylase: punA.
  Nicotinamide D-ribonucleotide <=> NAD+. NAD+ + H2O <=> AMP + Nicotinamide D-ribonucleotide (R00103, EC 3.6.1.22, 3.6.1.9). Catalysed by NAD+ diphosphatase: nudC; nucleoside triphosphate diphosphatase: mazG.
  Nicotinamide D-ribonucleotide <=> NAD+. ATP + Nicotinamide D-ribonucleotide <=> Diphosphate + NAD+ (R00137, EC 2.7.7.18). Catalysed by nicotinate-nucleotide adenylyltransferase: nadD.
  Nicotinamide D-ribonucleotide <=> Nicotinate D-ribonucleotide. Nicotinamide D-ribonucleotide + H2O <=> Nicotinate D-ribonucleotide + Ammonia (R02322, EC 3.5.1.42). Catalysed by nicotinamide-nucleotide amidase: MALV_13050.
  Deoxyuridine <=> Uracil. Deoxyuridine + Orthophosphate <=> Uracil + 2-Deoxy-D-ribose 1-phosphate (R02484, EC 2.4.2.4, 2.4.2.1). Catalysed by thymidine phosphorylase: deoA; purine-nucleoside phosphorylase: punA.
  beta-D-Fructose 6-phosphate <=> alpha-D-Glucose 6-phosphate. alpha-D-Glucose 6-phosphate <=> beta-D-Fructose 6-phosphate (R02740, EC 5.3.1.9). Catalysed by glucose-6-phosphate isomerase: pgi.
  2-Deoxy-D-ribose 5-phosphate <=> D-Glyceraldehyde 3-phosphate. 2-Deoxy-D-ribose 5-phosphate <=> D-Glyceraldehyde 3-phosphate + Acetaldehyde (R01066, EC 4.1.2.4). Catalysed by deoxyribose-phosphate aldolase: deoC (MALV_27630).
  2-Deoxy-D-ribose 5-phosphate <=> Deoxyribose. 2-Deoxy-D-ribose 5-phosphate + ADP <=> Deoxyribose + ATP (R02750, EC 2.7.1.15). Catalysed by ribokinase: rbsK.
  3-Oxoacyl-[acyl-carrier protein] <=> (3R)-3-Hydroxyacyl-[acyl-carrier protein]. (3R)-3-Hydroxyacyl-[acyl-carrier protein] + NADP+ <=> 3-Oxoacyl-[acyl-carrier protein] + NADPH + H+ (R02767, EC 1.1.1.100). Catalysed by 3-oxoacyl-[acyl-carrier protein] reductase: MALV_01770, fabG_2, MALV_17000, fabG_3, MALV_22140, MALV_29270, MALV_29360, MALV_31870, fabG_5, MALV_33210, MALV_35780, MALV_42380, MALV_48480, MALV_52130, MALV_52700, MALV_52940.
  UDP-N-acetylmuramoyl-L-alanine <=> UDP-N-acetylmuramoyl-L-alanyl-D-glutamate. ATP + UDP-N-acetylmuramoyl-L-alanine + D-Glutamate <=> ADP + Orthophosphate + UDP-N-acetylmuramoyl-L-alanyl-D-glutamate (R02783, EC 6.3.2.9). Catalysed by UDP-N-acetylmuramoylalanine--D-glutamate ligase: murD (MALV_03270).
  UDP-N-acetylmuramoyl-L-alanyl-gamma-D-glutamyl-L-lysine <=> UDPMurNAc(oyl-L-Ala-D-gamma-Glu-L-Lys-D-Ala-D-Ala). ATP + UDP-N-acetylmuramoyl-L-alanyl-gamma-D-glutamyl-L-lysine + D-Alanyl-D-alanine <=> ADP + Orthophosphate + UDPMurNAc(oyl-L-Ala-D-gamma-Glu-L-Lys-D-Ala-D-Ala) (R04573, EC 6.3.2.10). Catalysed by UDP-N-acetylmuramoyl-tripeptide--D-alanyl-D-alanine ligase: murF.
  UDPMurNAc(oyl-L-Ala-D-gamma-Glu-L-Lys-D-Ala-D-Ala) <=> MurAc(oyl-L-Ala-D-gamma-Glu-L-Lys-D-Ala-D-Ala)-diphospho-undecaprenol. UDPMurNAc(oyl-L-Ala-D-gamma-Glu-L-Lys-D-Ala-D-Ala) + di-trans,poly-cis-Undecaprenyl phosphate <=> UMP + MurAc(oyl-L-Ala-D-gamma-Glu-L-Lys-D-Ala-D-Ala)-diphospho-undecaprenol (R05629, EC 2.7.8.13). Catalysed by phospho-N-acetylmuramoyl-pentapeptide-transferase: mraY.
  MurAc(oyl-L-Ala-D-gamma-Glu-L-Lys-D-Ala-D-Ala)-diphospho-undecaprenol <=> Undecaprenyl-diphospho-N-acetylmuramoyl-(N-acetylglucosamine)-L-alanyl-gamma-D-glutamyl-L-lysyl-D-alanyl-D-alanine. MurAc(oyl-L-Ala-D-gamma-Glu-L-Lys-D-Ala-D-Ala)-diphospho-undecaprenol + UDP-N-acetyl-alpha-D-glucosamine <=> Undecaprenyl-diphospho-N-acetylmuramoyl-(N-acetylglucosamine)-L-alanyl-gamma-D-glutamyl-L-lysyl-D-alanyl-D-alanine + UDP (R05662, EC 2.4.1.227). Catalysed by UDP-N-acetylglucosamine--N-acetylmuramyl-(pentapeptide) pyrophosphoryl-undecaprenol N-acetylglucosamine transferase: murG.
  Undecaprenyl-diphospho-N-acetylmuramoyl-(N-acetylglucosamine)-L-alanyl-gamma-D-glutamyl-L-lysyl-D-alanyl-D-alanine <=> Undecaprenyl-diphospho-N-acetylmuramoyl-(N-acetylglucosamine)-L-alanyl-D-isoglutaminyl-L-lysyl-D-alanyl-D-alanine. ATP + Undecaprenyl-diphospho-N-acetylmuramoyl-(N-acetylglucosamine)-L-alanyl-gamma-D-glutamyl-L-lysyl-D-alanyl-D-alanine + Ammonia <=> ADP + Orthophosphate + Undecaprenyl-diphospho-N-acetylmuramoyl-(N-acetylglucosamine)-L-alanyl-D-isoglutaminyl-L-lysyl-D-alanyl-D-alanine (R05030, EC 6.3.5.13). Catalysed by lipid II isoglutaminyl synthase (glutamine-hydrolysing): MALV_39680; lipid II isoglutaminyl synthase (glutamine-hydrolysing): MALV_39690.
  XTP <=> Xanthosine 5'-phosphate. XTP + H2O <=> Xanthosine 5'-phosphate + Diphosphate (R02720, EC 3.6.1.66). Catalysed by XTP/dITP diphosphohydrolase: rdgB.
  5-Hydroxyindoleacetaldehyde <=> Serotonin. Serotonin + H2O + Oxygen <=> 5-Hydroxyindoleacetaldehyde + Ammonia + Hydrogen peroxide (R02908, EC 1.4.3.4). Catalysed by monoamine oxidase: MALV_05500, MALV_05510, MALV_18460.
  Pantetheine <=> Pantetheine 4'-phosphate. ATP + Pantetheine <=> ADP + Pantetheine 4'-phosphate (R02971, EC 2.7.1.33). Catalysed by type I pantothenate kinase: coaA; type III pantothenate kinase: coaX.
  UDP-N-acetylmuramoyl-L-alanine <=> UDP-N-acetylmuramate. ATP + UDP-N-acetylmuramate + L-Alanine <=> ADP + Orthophosphate + UDP-N-acetylmuramoyl-L-alanine (R03193, EC 6.3.2.8). Catalysed by UDP-N-acetylmuramate--alanine ligase: murC (MALV_03300).
  O-Acetyl-L-homoserine <=> L-Cystathionine. O-Acetyl-L-homoserine + L-Cysteine <=> L-Cystathionine + Acetate (R03217, EC 2.5.1.48). Catalysed by cystathionine gamma-synthase: MALV_48160.
  4-Trimethylammoniobutanal <=> 4-Trimethylammoniobutanoate. 4-Trimethylammoniobutanal + NAD+ + H2O <=> 4-Trimethylammoniobutanoate + NADH + H+ (R03283, EC 1.2.1.3). Catalysed by aldehyde dehydrogenase (NAD+): MALV_14610, MALV_16030, MALV_16870, MALV_21150, MALV_21990, MALV_29400, MALV_32880, MALV_33030, MALV_35650, MALV_43600, MALV_53310, MALV_53440.
  3-(2,3-Dihydroxyphenyl)propanoate <=> 2-Hydroxy-6-oxonona-2,4-diene-1,9-dioate. 3-(2,3-Dihydroxyphenyl)propanoate + Oxygen <=> 2-Hydroxy-6-oxonona-2,4-diene-1,9-dioate (R04376, EC 1.13.11.16). Catalysed by 2,3-dihydroxyphenylpropionate 1,2-dioxygenase: mhpB_1, mhpB_2.
  2-Carboxy-2,5-dihydro-5-oxofuran-2-acetate <=> 2-Oxo-2,3-dihydrofuran-5-acetate. 2-Carboxy-2,5-dihydro-5-oxofuran-2-acetate <=> 2-Oxo-2,3-dihydrofuran-5-acetate + CO2 (R03470, EC 4.1.1.44). Catalysed by 4-carboxymuconolactone decarboxylase: pcaC_2 (MALV_11790), MALV_20950, MALV_37510, MALV_41230, pcaC_5 (MALV_42230), pcaC_6 (MALV_43630), MALV_52670.
  Cyanate <=> Carbamate. Cyanate + H+ + HCO3- <=> CO2 + Carbamate (R03546, EC 4.2.1.104). Catalysed by cyanate lyase: cynS (MALV_07420).
  Carbamate <=> Carbamoyl phosphate. ATP + Carbamate <=> ADP + Carbamoyl phosphate (R01395, EC 6.3.5.5). Catalysed by carbamoyl-phosphate synthase large subunit: carB; carbamoyl-phosphate synthase small subunit: carA.
  D-Allose 6-phosphate <=> D-Allulose 6-phosphate (R09030, EC 5.3.1.6). Catalysed by ribose 5-phosphate isomerase B: MALV_54620.
  L-Selenocysteine <=> L-Alanine + Hydrogen selenide. L-Selenocysteine + Reduced acceptor <=> Hydrogen selenide + L-Alanine + Acceptor (R03599, EC 4.4.1.16). Catalysed by cysteine desulfurase / selenocysteine lyase: csd (MALV_10210).
  Aminoacetone <=> Methylglyoxal. Aminoacetone + H2O + Oxygen <=> Methylglyoxal + Ammonia + Hydrogen peroxide (R02529, EC 1.4.3.21, 1.4.3.4). Catalysed by monoamine oxidase: MALV_05500, MALV_05510, MALV_18460; primary-amine oxidase: MALV_04300.
  Phylloquinone <=> Phylloquinol. Phylloquinone + NADH + H+ <=> Phylloquinol + NAD+ (R03816, EC 1.6.5.2). Catalysed by NAD(P)H dehydrogenase (quinone): wrbA.
  Glutaminyl-tRNA <=> L-Glutamyl-tRNA(Gln). Glutaminyl-tRNA + L-Glutamate + Orthophosphate + ADP <=> L-Glutamyl-tRNA(Gln) + L-Glutamine + ATP + H2O (R03905, EC 6.3.5.7). Catalysed by aspartyl-tRNA(Asn)/glutamyl-tRNA(Gln) amidotransferase subunit A: gatA (MALV_15910); aspartyl-tRNA(Asn)/glutamyl-tRNA(Gln) amidotransferase subunit B: gatB (MALV_15890); aspartyl-tRNA(Asn)/glutamyl-tRNA(Gln) amidotransferase subunit C: gatC (MALV_15920).
  3-Hydroxyisovaleryl-CoA <=> 3-Methylcrotonyl-CoA. 3-Hydroxyisovaleryl-CoA <=> 3-Methylcrotonyl-CoA + H2O (R04137, EC 4.2.1.17). Catalysed by enoyl-CoA hydratase: MALV_10160, MALV_16200, MALV_48070, MALV_54030; 3-hydroxyacyl-CoA dehydrogenase / enoyl-CoA hydratase / 3-hydroxybutyryl-CoA epimerase: MALV_44630.
  (2S,3S)-3-Hydroxy-2-methylbutanoyl-CoA <=> 2-Methylacetoacetyl-CoA. (2S,3S)-3-Hydroxy-2-methylbutanoyl-CoA + NAD+ <=> 2-Methylacetoacetyl-CoA + NADH + H+ (R04203, EC 1.1.1.35). Catalysed by 3-hydroxyacyl-CoA dehydrogenase: MALV_34090; 3-hydroxyacyl-CoA dehydrogenase / enoyl-CoA hydratase / 3-hydroxybutyryl-CoA epimerase: MALV_44630.
  (2S,3S)-3-Hydroxy-2-methylbutanoyl-CoA <=> 2-Methylbut-2-enoyl-CoA. (2S,3S)-3-Hydroxy-2-methylbutanoyl-CoA <=> 2-Methylbut-2-enoyl-CoA + H2O (R04204, EC 4.2.1.17). Catalysed by enoyl-CoA hydratase: MALV_10160, MALV_16200, MALV_48070, MALV_54030; 3-hydroxyacyl-CoA dehydrogenase / enoyl-CoA hydratase / 3-hydroxybutyryl-CoA epimerase: MALV_44630.
  2-Methylbut-2-enoyl-CoA <=> (S)-2-Methylbutanoyl-CoA. (S)-2-Methylbutanoyl-CoA + Acceptor <=> 2-Methylbut-2-enoyl-CoA + Reduced acceptor (R03172, EC 1.3.8.5, 1.3.8.7). Catalysed by acyl-CoA dehydrogenase: acd_1, MALV_18090, MALV_18180, MALV_18810, acd_2, MALV_22100, MALV_29430, MALV_31850, MALV_34230, MALV_35760, MALV_40430, MALV_45890, MALV_46460, MALV_52690, MALV_52730, MALV_52920; short-chain 2-methylacyl-CoA dehydrogenase: MALV_53970.
  Cortolone <=> Tetrahydrocortisone. Cortolone + NAD+ <=> Tetrahydrocortisone + NADH + H+ (R04831, EC 1.1.1.53). Catalysed by 3alpha(or 20beta)-hydroxysteroid dehydrogenase: MALV_14380.
  Cortol <=> Urocortisol. Cortol + NAD+ <=> Urocortisol + NADH + H+ (R04834, EC 1.1.1.53). Catalysed by 3alpha(or 20beta)-hydroxysteroid dehydrogenase: MALV_14380.
  Pregnanediol <=> Pregnanolone. Pregnanediol + NAD+ <=> Pregnanolone + NADH + H+ (R04847, EC 1.1.1.53). Catalysed by 3alpha(or 20beta)-hydroxysteroid dehydrogenase: MALV_14380.
  3-(3-Hydroxyphenyl)propanoic acid <=> 3-(2,3-Dihydroxyphenyl)propanoate. 3-(3-Hydroxyphenyl)propanoic acid + Oxygen + NADH + H+ <=> 3-(2,3-Dihydroxyphenyl)propanoate + H2O + NAD+ (R06786, EC 1.14.13.127). Catalysed by 3-(3-hydroxy-phenyl)propionate hydroxylase: mhpA_1, mhpA_2.
  Phenylpropanoate <=> cis-3-(Carboxy-ethyl)-3,5-cyclo-hexadiene-1,2-diol. Phenylpropanoate + Oxygen + NADH + H+ <=> cis-3-(Carboxy-ethyl)-3,5-cyclo-hexadiene-1,2-diol + NAD+ (R06782, EC 1.14.12.19). Catalysed by 3-phenylpropionate/trans-cinnamate dioxygenase ferredoxin reductase component: MALV_06410, MALV_40650.
  5-Hydroxyindoleacetaldehyde <=> 5-Hydroxyindoleacetate. 5-Hydroxyindoleacetaldehyde + NAD+ + H2O <=> 5-Hydroxyindoleacetate + H+ + NADH (R04903, EC 1.2.1.3). Catalysed by aldehyde dehydrogenase (NAD+): MALV_14610, MALV_16030, MALV_16870, MALV_21150, MALV_21990, MALV_29400, MALV_32880, MALV_33030, MALV_35650, MALV_43600, MALV_53310, MALV_53440.
  5-Hydroxykynurenamine <=> 4,6-Dihydroxyquinoline. 5-Hydroxykynurenamine + H2O + Oxygen <=> 4,6-Dihydroxyquinoline + Ammonia + Hydrogen peroxide + H2O (R04908, EC 1.4.3.4). Catalysed by monoamine oxidase: MALV_05500, MALV_05510, MALV_18460.
  Se-Methyl-L-selenocysteine <=> Methaneselenol. Se-Methyl-L-selenocysteine + H2O <=> Pyruvate + Ammonia + Methaneselenol (R09366, EC 4.4.1.1). Catalysed by cystathionine gamma-lyase: MALV_15620.
  L-Selenocysteine <=> L-Selenocystathionine. O-Phosphorylhomoserine + L-Selenocysteine <=> L-Selenocystathionine + Orthophosphate (R04944, EC 2.5.1.48). Catalysed by cystathionine gamma-synthase: MALV_48160.
  Selenohomocysteine <=> L-Selenomethionine. Selenohomocysteine + 5-Methyltetrahydropteroyltri-L-glutamate <=> L-Selenomethionine + Tetrahydropteroyltri-L-glutamate (R09365, EC 2.1.1.13, 2.1.1.14). Catalysed by 5-methyltetrahydrofolate--homocysteine methyltransferase: metH; 5-methyltetrahydropteroyltriglutamate--homocysteine methyltransferase: metE.
  L-Selenomethionine <=> Methaneselenol. L-Selenomethionine + H2O <=> Methaneselenol + Ammonia + 2-Oxobutanoate (R04770, EC 4.4.1.1). Catalysed by cystathionine gamma-lyase: MALV_15620.
  L-Selenomethionine <=> Selenomethionyl-tRNA(Met). ATP + L-Selenomethionine + tRNA(Met) <=> AMP + Diphosphate + Selenomethionyl-tRNA(Met) (R04773, EC 6.1.1.10). Catalysed by methionyl-tRNA synthetase: metG (MALV_46970).
  L-Selenocysteine <=> L-Selenocystathionine. O-Succinyl-L-homoserine + L-Selenocysteine <=> L-Selenocystathionine + Succinate (R04946, EC 2.5.1.48). Catalysed by cystathionine gamma-synthase: MALV_48160.
  trans-3-Chloroacrylic acid <=> trans-3-Chloroallyl aldehyde. trans-3-Chloroallyl aldehyde + H2O <=> trans-3-Chloroacrylic acid + 2 H+ (R05237, EC 1.2.1.3). Catalysed by aldehyde dehydrogenase (NAD+): MALV_14610, MALV_16030, MALV_16870, MALV_21150, MALV_21990, MALV_29400, MALV_32880, MALV_33030, MALV_35650, MALV_43600, MALV_53310, MALV_53440.
  trans-3-Chloroallyl aldehyde <=> trans-3-Chloro-2-propene-1-ol. trans-3-Chloro-2-propene-1-ol + NAD+ <=> trans-3-Chloroallyl aldehyde + NADH + H+ (R05233, EC 1.1.1.1). Catalysed by alcohol dehydrogenase: MALV_07430, MALV_40300; S-(hydroxymethyl)glutathione dehydrogenase / alcohol dehydrogenase: MALV_33690, MALV_43530; alcohol dehydrogenase, propanol-preferring: MALV_06330, MALV_23320.
  cis-3-Chloroacrylic acid <=> cis-3-Chloroallyl aldehyde. cis-3-Chloroallyl aldehyde + H2O <=> cis-3-Chloroacrylic acid + 2 H+ (R05238, EC 1.2.1.3). Catalysed by aldehyde dehydrogenase (NAD+): MALV_14610, MALV_16030, MALV_16870, MALV_21150, MALV_21990, MALV_29400, MALV_32880, MALV_33030, MALV_35650, MALV_43600, MALV_53310, MALV_53440.
  cis-3-Chloroallyl aldehyde <=> cis-3-Chloro-2-propene-1-ol. cis-3-Chloro-2-propene-1-ol + NAD+ <=> cis-3-Chloroallyl aldehyde + NADH + H+ (R05234, EC 1.1.1.1). Catalysed by alcohol dehydrogenase: MALV_07430, MALV_40300; S-(hydroxymethyl)glutathione dehydrogenase / alcohol dehydrogenase: MALV_33690, MALV_43530; alcohol dehydrogenase, propanol-preferring: MALV_06330, MALV_23320.
  Chloroacetic acid <=> Chloroacetaldehyde. Chloroacetaldehyde + NAD+ + H2O <=> Chloroacetic acid + NADH + H+ (R05286, EC 1.2.1.3). Catalysed by aldehyde dehydrogenase (NAD+): MALV_14610, MALV_16030, MALV_16870, MALV_21150, MALV_21990, MALV_29400, MALV_32880, MALV_33030, MALV_35650, MALV_43600, MALV_53310, MALV_53440.
  Adipyl-CoA <=> 5-Carboxy-2-pentenoyl-CoA. Adipyl-CoA + FAD <=> 5-Carboxy-2-pentenoyl-CoA + FADH2 (R06943, EC 1.3.99.-). Catalysed by acyl-CoA dehydrogenase: MALV_17260.
  cis-2-Chloro-4-carboxymethylenebut-2-en-1,4-olide <=> 2-Chloromaleylacetate. cis-2-Chloro-4-carboxymethylenebut-2-en-1,4-olide + H2O <=> 2-Chloromaleylacetate (R05511, EC 3.1.1.45). Catalysed by carboxymethylenebutenolidase: MALV_13310, MALV_15160.
  Biuret <=> Urea-1-carboxylate. Biuret + H2O <=> Urea-1-carboxylate + Ammonia (R05563, EC 3.5.1.84). Catalysed by biuret amidohydrolase: MALV_39810.
  Cobalt-precorrin 3 <=> Cobalt-precorrin 4. Cobalt-precorrin 3 + S-Adenosyl-L-methionine <=> Cobalt-precorrin 4 + S-Adenosyl-L-homocysteine (R05809, EC 2.1.1.131). Catalysed by precorrin-2 C20-methyltransferase / precorrin-3B C17-methyltransferase: MALV_04160.
  L-Allothreonine <=> Glycine. L-Allothreonine <=> Glycine + Acetaldehyde (R06171, EC 4.1.2.48). Catalysed by threonine aldolase: ltaE.
  4'-Hydroxyacetophenone <=> 4-Hydroxyphenyl acetate. 4'-Hydroxyacetophenone + NADPH + H+ + Oxygen <=> 4-Hydroxyphenyl acetate + NADP+ + H2O (R06892, EC 1.14.13.84). Catalysed by 4-hydroxyacetophenone monooxygenase: MALV_32190.
  4-Fluoromuconolactone <=> 2-Maleylacetate. 4-Fluoromuconolactone + H2O <=> 2-Maleylacetate + Hydrofluoric acid (R08121, EC 3.1.1.45). Catalysed by carboxymethylenebutenolidase: MALV_13310, MALV_15160.
  Linamarin <=> Acetone cyanohydrin. Linamarin + H2O <=> Acetone cyanohydrin + beta-D-Glucose (R10040, EC 3.2.1.21). Catalysed by beta-glucosidase: MALV_14570.
  Biotin sulfoxide <=> Biotin. Biotin sulfoxide + NADPH + H+ <=> Biotin + NADP+ + H2O (R10127, EC 1.-.-.-). Catalysed by biotin/methionine sulfoxide reductase: MALV_12660.
  2-Furoyl-CoA <=> S-(5-Hydroxy-2-furoyl)-CoA. 2-Furoyl-CoA + Acceptor + H2O <=> S-(5-Hydroxy-2-furoyl)-CoA + Reduced acceptor (R02987, EC 1.3.99.8). Catalysed by 2-furoyl-CoA dehydrogenase FAD binding subunit: MALV_28090.
  Propan-2-ol <=> Acetone. Propan-2-ol + NAD+ <=> Acetone + NADH + H+ (R10703, EC 1.1.1.-). Catalysed by alcohol dehydrogenase: MALV_32200.
  (S)-2-Aminobutanoate <=> 2-Oxobutanoate. (S)-2-Aminobutanoate + 2-Oxoglutarate <=> 2-Oxobutanoate + L-Glutamate (R10991, EC 2.6.1.42). Catalysed by branched-chain amino acid aminotransferase: ilvE.
  (S)-2-Aminobutanoate <=> gamma-L-Glutamyl-L-2-aminobutyrate. ATP + L-Glutamate + (S)-2-Aminobutanoate <=> ADP + Orthophosphate + gamma-L-Glutamyl-L-2-aminobutyrate (R10993, EC 6.3.2.2). Catalysed by glutamate---cysteine ligase: egtA.
  Triacylated phosphatidyl-myo-inositol tetramannoside <=> Triacylated phosphatidyl-myo-inositol pentamannoside. beta-D-Mannosylphosphodecaprenol + Triacylated phosphatidyl-myo-inositol tetramannoside <=> Decaprenol phosphate + Triacylated phosphatidyl-myo-inositol pentamannoside (R11997, EC 2.4.1.-). Catalysed by alpha-1,2-mannosyltransferase: pimE (MALV_49200).
  Bilirubin <=> Biliverdin. Bilirubin + Oxidised coenzyme F420-(gamma-Glu)n <=> Biliverdin + Reduced coenzyme F420-(gamma-Glu)n (R12481, EC 1.3.98.-). Catalysed by F420H(2)-dependent biliverdin reductase: MALV_04070.
  Daidzin <=> Daidzein. Daidzin + H2O <=> Daidzein + beta-D-Glucose (R13051, EC 3.2.1.21). Catalysed by beta-glucosidase: MALV_14570.
  Acyl-[acyl-carrier protein] + Malonyl-[acyl-carrier protein] <=> 3-Oxoacyl-[acyl-carrier protein] + CO2 + Acyl-carrier protein (R02768, EC 2.3.1.179). Catalysed by 3-oxoacyl-[acyl-carrier-protein] synthase II: MALV_00740, MALV_57360.

## Other genes on the map
  MALV_29250: hypothetical protein [K01822; EC 5.3.3.1]
  MALV_42960: hypothetical protein [K01822; EC 5.3.3.1]
  MALV_43520: steroid Delta-isomerase [K01822; EC 5.3.3.1]
  MALV_48230: steroid Delta-isomerase [K01822; EC 5.3.3.1]
  atpB (MALV_51030): F-type H+-transporting ATPase subunit a [K02108]
  atpF (MALV_51050): F-type H+-transporting ATPase subunit b [K02109]
  atpFH (MALV_51060): F-type H+-transporting ATPase subunit b [K02109, K02113]
  atpE (MALV_51040): F-type H+-transporting ATPase subunit c [K02110]
  atpA (MALV_51070): ATP synthase subunit alpha [K02111; EC 7.1.2.2, 7.2.2.1]
  atpD (MALV_51090): ATP synthase subunit beta [K02112; EC 7.1.2.2, 7.2.2.1]
  atpC (MALV_51100): F-type H+-transporting ATPase subunit epsilon [K02114]
  atpG (MALV_51080): F-type H+-transporting ATPase subunit gamma [K02115]
  ctaD_1 (MALV_16270): putative cytochrome c oxidase subunit 1 [K02274; EC 7.1.1.9]
  ctaD_2 (MALV_49420): putative cytochrome c oxidase subunit 1 [K02274; EC 7.1.1.9]
  MALV_02890: cytochrome c oxidase subunit II [K02275; EC 7.1.1.9]
  MALV_02960: cytochrome b [K02276; EC 7.1.1.9]
  nagB (MALV_17730): glucosamine-6-phosphate deaminase [K02564; EC 3.5.99.6]
  MALV_51820: ferredoxin [K02639]
  pbpB (MALV_03230): penicillin-binding protein PbpB [K03587; EC 3.4.16.4]
  ndh (MALV_06250): NADH dehydrogenase [K03885; EC 1.6.5.9]
  MALV_07490: NADH dehydrogenase [K03885; EC 1.6.5.9]
  MALV_46950: dehydrogenase [K03885; EC 1.6.5.9]
  MALV_02950: ubiquinol-cytochrome C reductase cytochrome C subunit [K03889; EC 7.1.1.8]
  MALV_02940: ubiquinol-cytochrome c reductase iron-sulfur subunit [K03890; EC 7.1.1.8]
  MALV_02930: ubiquinol-cytochrome c reductase cytochrome b subunit [K03891; EC 7.1.1.8]
  pbpA (MALV_34920): penicillin-binding protein A [K05364]
  MALV_15270: D-alanyl-D-alanine carboxypeptidase [K07258; EC 3.4.16.4]
  MALV_15280: D-alanyl-D-alanine carboxypeptidase [K07258; EC 3.4.16.4]
  MALV_20900: D-alanyl-D-alanine carboxypeptidase [K07258; EC 3.4.16.4]
  dacB (MALV_41480): D-alanyl-D-alanine carboxypeptidase [K07259; EC 3.4.16.4, 3.4.21.-]
  MALV_19160: D-alanyl-D-alanine carboxypeptidase [K07260; EC 3.4.17.14]
  aftA (MALV_38750): arabinofuranosyltransferase AftA [K13686; EC 2.4.2.46]
  MALV_38620: arabinofuranosyltransferase [K13687; EC 2.4.2.-]
  MALV_04500: mannosyltransferase [K14340; EC 2.4.1.-]
  MALV_19260: stearoyl-CoA 9-desaturase [K22769; EC 1.14.19.-]
  MALV_33080: fatty acid desaturase [K22769; EC 1.14.19.-]
  desA3 (MALV_36710): NADPH-dependent stearoyl-CoA 9-desaturase [K22769; EC 1.14.19.-]
  ctaF (MALV_02900): cytochrome c oxidase polypeptide 4 [K27109; EC 7.1.1.9]
  MALV_19610: cell wall biosynthesis protein [K27775]

## Modules complete in this genome
  Valine/isoleucine biosynthesis, pyruvate => valine / 2-oxobutanoate => isoleucine (M00019)
  Serine biosynthesis, glycerate-3P => serine (M00020)
  Shikimate pathway, phosphoenolpyruvate + erythrose-4P => chorismate (M00022)
  GABA (gamma-Aminobutyrate) shunt (M00027)
  Tetrahydrofolate biosynthesis, GTP => THF (M00126)
  Histidine biosynthesis, PRPP => histidine (M00026)
  Ornithine biosynthesis, glutamate => ornithine (M00028)
  Methionine degradation (M00035)
  De novo purine biosynthesis, PRPP + glutamine => IMP (M00048)
  Adenine ribonucleotide biosynthesis, IMP => ADP,ATP (M00049)
  Guanine ribonucleotide biosynthesis, IMP => GDP,GTP (M00050)
  Pyrimidine ribonucleotide biosynthesis, UMP => UDP/UTP,CDP/CTP (M00052)
  Ectoine biosynthesis, aspartate => ectoine (M00033)
  Deoxyribonucleotide biosynthesis, ADP/GDP/CDP/UDP => dATP/dGTP/dCTP/dUTP (M00053)
  beta-Oxidation, acyl-CoA synthesis (M00086)
  Cysteine biosynthesis, homocysteine + serine => cysteine (M00338)
  NADH:quinone oxidoreductase, prokaryotes (M00144)
  Succinate dehydrogenase, prokaryotes (M00149)
  Citrate cycle, first carbon oxidation, oxaloacetate => 2-oxoglutarate (M00010)
  Citrate cycle, second carbon oxidation, 2-oxoglutarate => oxaloacetate (M00011)
  Glycolysis, core module involving three-carbon compounds (M00002)
  Gluconeogenesis, oxaloacetate => fructose-6P (M00003)
  Pentose phosphate pathway (Pentose phosphate cycle) (M00004)
  PRPP biosynthesis, ribose-5P => PRPP (M00005)
  Pentose phosphate pathway, oxidative phase, glucose-6P => ribulose-5P (M00006)
  Glycolysis (Embden-Meyerhof pathway), glucose => pyruvate (M00001)
  NAD biosynthesis, aspartate => quinolinate => NAD (M00115)
  Pantothenate biosynthesis, valine/L-aspartate => pantothenate (M00119)
  Pentose phosphate pathway, non-oxidative phase, fructose-6P => ribose-5P (M00007)
  Citrate cycle (TCA cycle, Krebs cycle) (M00009)
  Proline biosynthesis, glutamate => proline (M00015)
  Lysine biosynthesis, succinyl-DAP pathway, aspartate => lysine (M00016)
  Threonine biosynthesis, aspartate => homoserine => threonine (M00018)
  Coenzyme A biosynthesis, pantothenate => CoA (M00120)
  Cobalamin biosynthesis, cobyrinate a,c-diamide => cobalamin (M00122)
  Biotin biosynthesis, pimeloyl-ACP/CoA => biotin (M00123)
  Propanoyl-CoA metabolism, propanoyl-CoA => succinyl-CoA (M00741)
  Assimilatory sulfate reduction, sulfate => H2S (M00176)
  Trans-cinnamate degradation, trans-cinnamate => acetyl-CoA (M00545)
  Cytochrome bc1 complex respiratory unit (M00151)
  Cytochrome c oxidase, prokaryotes (M00155)
  UDP-Glc biosynthesis, Glc => UDP-Glc (M00549)
  Glycine cleavage system (M00621)
  Dissimilatory nitrate reduction, nitrate => ammonia (M00530)
  Isoleucine biosynthesis, threonine => 2-oxobutanoate => isoleucine (M00570)
  F-type ATPase, prokaryotes and chloroplasts (M00157)
  Phosphate acetyltransferase-acetate kinase pathway, acetyl-CoA => acetate (M00579)
  Leucine biosynthesis, 2-oxoisovalerate => 2-oxoisocaproate (M00432)
  Fatty acid biosynthesis, initiation (M00082)
  Fatty acid biosynthesis, elongation (M00083)
  Pyruvate oxidation, pyruvate => acetyl-CoA (M00307)
  beta-Oxidation (M00087)
  Phosphatidylethanolamine (PE) biosynthesis, PA => PS => PE (M00093)
  Arginine biosynthesis, ornithine => arginine (M00844)
  Siroheme biosynthesis, glutamyl-tRNA => siroheme (M00846)
  dTDP-L-Rha biosynthesis, Glc-1P => dTDP-L-Rha (M00793)
  Glycogen biosynthesis, glucose-1P => glycogen/starch (M00854)
  Lipoic acid biosynthesis, plants and bacteria, octanoyl-ACP => dihydrolipoyl-E2/H (M00881)
  Pyrimidine deoxyribonucleotide biosynthesis, UDP => dTTP (M00938)
  Proline degradation, proline => glutamate (M00970)
  Proline metabolism (M00972)
  Heme biosynthesis, bacteria, glutamyl-tRNA => coproporphyrin III => heme (M00926)
  UDP-GlcNAc biosynthesis, prokaryotes, Fru-6P => UDP-GlcNAc (M00909)
  Pyridoxal phosphate biosynthesis, R5P + glyceraldehyde-3P + glutamine => pyridoxal-P (M00916)
  UDP-MurNAc biosynthesis, Fru-6P => UDP-MurNAc (M00995)
  Ergothioneine biosynthesis, bacteria, histidine => ergothioneine (M01062)
  Ornithine-ammonia cycle (M00978)
  Galactofuranan biosynthesis, decaprenyl phosphate + UDP-GlcNAc (+ dTDP-Rha/UDP-Galf) => GL-5 (M00888)
  Mycolic acid biosynthesis, meromycolic acid + alpha-carboxyacyl-CoA + trehalose => TMM => TDM/mAGP/GMM (M00887)
  UDP-Galf biosynthesis, UDP-Glc => UDP-Galf (M01004)
  Methylcitrate cycle (M00982)
  GDP-Man biosynthesis, Fru-6P => GDP-Man (M01000)

## Related pathways
  Glycolysis / Gluconeogenesis; Citrate cycle (TCA cycle); Pentose phosphate pathway; Pentose and glucuronate interconversions; Fructose and mannose metabolism; Galactose metabolism; Ascorbate and aldarate metabolism; Fatty acid biosynthesis; Fatty acid degradation; Cutin, suberine and wax biosynthesis; Mycolic acid biosynthesis; Steroid biosynthesis; Secondary bile acid biosynthesis; Ubiquinone and other terpenoid-quinone biosynthesis; Oxidative phosphorylation; Arginine biosynthesis; Purine metabolism; Pyrimidine metabolism; Alanine, aspartate and glutamate metabolism; Glycine, serine and threonine metabolism; Monobactam biosynthesis; Cysteine and methionine metabolism; Valine, leucine and isoleucine degradation; Valine, leucine and isoleucine biosynthesis; Lysine biosynthesis; Lysine degradation; Arginine and proline metabolism; Carbapenem biosynthesis; Histidine metabolism; Tyrosine metabolism; Phenylalanine metabolism; Chlorocyclohexane and chlorobenzene degradation; Benzoate degradation; Fluorobenzoate degradation; Tryptophan metabolism; Phenylalanine, tyrosine and tryptophan biosynthesis; Novobiocin biosynthesis; beta-Alanine metabolism; Taurine and hypotaurine metabolism; Selenocompound metabolism; Cyanoamino acid metabolism; D-Amino acid metabolism; Glutathione metabolism; Starch and sucrose metabolism; Other types of O-glycan biosynthesis; Mannose type O-glycan biosynthesis; Amino sugar and nucleotide sugar metabolism; Streptomycin biosynthesis; Polyketide sugar unit biosynthesis; Acarbose and validamycin biosynthesis; Biosynthesis of various nucleotide sugars; O-Antigen repeat unit biosynthesis; Exopolysaccharide biosynthesis; Peptidoglycan biosynthesis; Teichoic acid biosynthesis; Glycerolipid metabolism; Inositol phosphate metabolism; Glycerophospholipid metabolism; Arabinogalactan biosynthesis - Mycobacterium; alpha-Linolenic acid metabolism; Pyruvate metabolism; Dioxin degradation; Xylene degradation; Toluene degradation; Chloroalkane and chloroalkene degradation; Naphthalene degradation; Aminobenzoate degradation; Glyoxylate and dicarboxylate metabolism; Nitrotoluene degradation; Propanoate metabolism; Styrene degradation; Butanoate metabolism; C5-Branched dibasic acid metabolism; One carbon pool by folate; Methane metabolism; Carbon fixation by Calvin cycle; Other carbon fixation pathways; Thiamine metabolism; Riboflavin metabolism; Vitamin B6 metabolism; Nicotinate and nicotinamide metabolism; Pantothenate and CoA biosynthesis; Biotin metabolism; Lipoic acid metabolism; Folate biosynthesis; Atrazine degradation; Porphyrin metabolism; Terpenoid backbone biosynthesis; Limonene degradation; Carotenoid biosynthesis; Pinene, camphor and geraniol degradation; Nitrogen metabolism; Sulfur metabolism; Caprolactam degradation; Degradation of flavonoids; Steroid degradation; Biosynthesis of various plant secondary metabolites; Biosynthesis of unsaturated fatty acids; Biosynthesis of siderophore group nonribosomal peptides; Biosynthesis of enediyne antibiotics
